Nitrogen cycle - Priestia megaterium QM B1551
KEGG pathway bmq01310
Organism: Priestia megaterium QM B1551 (Prokaryotes > Bacteria > Bacilli > Priestia)
Projected from a reference pathway through KEGG orthologs, so not all of it need apply to this organism.
Class: Pathway map

Assimilatory nitrate reduction, nitrate => ammonia (module M00531, complete in this genome)
1) Nitrate => Nitrite. Nitrite + Acceptor + H2O <=> Nitrate + Reduced acceptor (R00798, EC 1.7.99.-). Catalysed by assimilatory nitrate reductase catalytic subunit: nasC (BMQ_0778).
2) Nitrite => Ammonia. Ammonia + 3 NAD+ + 2 H2O <=> Nitrite + 3 NADH + 3 H+ (R00787, EC 1.7.1.4). Catalysed by nitrite reductase [NAD(P)H] small subunit: nasE (BMQ_1154); nitrite reductase [NAD(P)H] large subunit: nasB (BMQ_0777), nasD (BMQ_1153). Alternatively: Ammonia + 3 NADP+ + 2 H2O <=> Nitrite + 3 NADPH + 3 H+ (R00789, EC 1.7.1.4). Catalysed by nitrite reductase [NAD(P)H] small subunit: nasE; nitrite reductase [NAD(P)H] large subunit: nasB, nasD.

Modules complete in this genome
  Assimilatory nitrate reduction, nitrate => ammonia (M00531)
